# Cardiolipin Biosynthesis CL(14:0/20:2(11Z,14Z)/20:4(5Z,8Z,11Z,14Z)/20:3(11Z,14Z,17Z)) (SMP0201796, PW203489)

Organism: Homo sapiens
Category: Metabolic

## Reactions among these elements
1. Dihydroxyacetone phosphate + NADH => Glycerol 3-phosphate + NAD; catalysed by Glycerol-3-phosphate dehydrogenase [NAD(+)], cytoplasmic (GPD1)
2. Tetradecanoyl-CoA  + Glycerol 3-phosphate => Coenzyme A + LysoPA(14:0/0:0); catalysed by Glycerol-3-phosphate acyltransferase (GPAM), glycerol-3-phosphate acyltransferase
3. LysoPA(14:0/0:0) + Eicosadienoyl-CoA => Coenzyme A + PA(14:0/20:2(11Z,14Z)); catalysed by 1-Acyl-sn-glycerol-3-phosphate acyltransferase epsilon

## Proteins
Glycerol-3-phosphate dehydrogenase [NAD(+)], cytoplasmic (GPD1, P21695); 1-Acyl-sn-glycerol-3-phosphate acyltransferase epsilon (AGPAT5, Q9NUQ2); Phosphatidate cytidylyltransferase 2 (CDS2, O95674); CDP-diacylglycerol--glycerol-3-phosphate 3-phosphatidyltransferase, mitochondrial (PGS1, Q32NB8); Phosphatidylglycerophosphatase and protein-tyrosine phosphatase 1 (PTPMT1, Q8WUK0); Cardiolipin synthase (CRLS1, Q9UJA2); Glycerol-3-phosphate acyltransferase

## Genes in the diagram
GPAM

## Metabolites
Coenzyme A; Cytidine monophosphate; Cytidine triphosphate; Dihydroxyacetone phosphate; Eicosadienoyl-CoA; Glycerol 3-phosphate; Hydrogen Ion; LysoPA(14:0/0:0); NAD; NADH; PA(14:0/20:2(11Z,14Z)); PG(16:0/16:0); Phosphate; Pyrophosphate; Tetradecanoyl-CoA ; Water

## Summary
Cardiolipin (CL) is an important component of the inner mitochondrial membrane where it constitutes about 20% of the total lipid composition. It is essential for the optimal function of numerous enzymes that are involved in mitochondrial energy metabolism (Wikipedia). Cardiolipin biosynthesis occurs mainly in the mitochondria, but there also exists an alternative synthesis route for CDP-diacylglycerol that takes place in the endoplasmic reticulum. This second route may supplement this pathway. All membrane-localized enzymes are coloured dark green in the image. First, dihydroxyacetone phosphate (or glycerone phosphate) from glycolysis is used by the cytosolic enzyme glycerol-3-phosphate dehydrogenase [NAD(+)] to synthesize sn-glycerol 3-phosphate. Second, the mitochondrial outer membrane enzyme glycerol-3-phosphate acyltransferase esterifies an acyl-group to the sn-1 position of sn-glycerol 3-phosphate to form 1-acyl-sn-glycerol 3-phosphate (lysophosphatidic acid or LPA). Third, the enzyme 1-acyl-sn-glycerol-3-phosphate acyltransferase converts LPA into phosphatidic acid (PA or 1,2-diacyl-sn-glycerol 3-phosphate) by esterifying an acyl-group to the sn-2 position of the glycerol backbone. PA is then transferred to the inner mitochondrial membrane to continue cardiolipin synthesis. Fourth, magnesium-dependent phosphatidate cytidylyltransferase catalyzes the conversion of PA into CDP-diacylglycerol. Fifth, CDP-diacylglycerol--glycerol-3-phosphate 3-phosphatidyltransferase synthesizes phosphatidylglycerophosphate (PGP). Sixth, phosphatidylglycerophosphatase and protein-tyrosine phosphatase dephosphorylates PGP to form phosphatidylglycerol (PG). Last, cardiolipin synthase catalyzes the synthesis of cardiolipin by transferring a phosphatidyl group from a second CDP-diacylglycerol to PG. It requires a divalent metal cation cofactor.

## References
PMID 16678169, PMID 21173190, PMID 22409430, PMID 16460752, PMID 24549054, PMID 7772607, PMID 14702039, PMID 17974005